EMBL GEMs Lactobacillus helveticus CAUH18: Pyruvate metabolism
Organism: Lactobacillus helveticus CAUH18
7 reactions and 6 genes.
The model file names no subsystems; reactions are grouped by the subsystem or pathway that their identifiers have in BiGG, VMH, KEGG or MetaCyc, so a group may be only a fragment of its pathway.

- Acetaldehyde + Coenzyme A + Nicotinamide adenine dinucleotide <-> Acetyl-CoA + H+ + Nicotinamide adenine dinucleotide - reduced in the cytosol. Acetaldehyde dehydrogenase (acetylating) (EC 1.2.1.10), encoded by WP_054607533.1.
- Acetyl-CoA + Phosphate <-> Acetyl phosphate + Coenzyme A in the cytosol. Phosphotransacetylase (EC 2.3.1.8), encoded by WP_003633483.1.
- Acetate + ATP <-> Acetyl phosphate + ADP in the cytosol. Acetate kinase (EC 2.7.2.15), encoded by WP_003626983.1.
- Acetate + Succinyl-CoA <-> Acetyl-CoA + Succinate in the cytosol. Succinyl-CoA:acetate CoA transferase (EC 2.8.3.18), no gene assigned.
- Acetol + H+ + Nicotinamide adenine dinucleotide phosphate - reduced -> (S)-Propane-1,2-diol + Nicotinamide adenine dinucleotide phosphate in the cytosol. Aldose reductase (acetol), no gene assigned.
- D-Lactate + Nicotinamide adenine dinucleotide <-> H+ + Nicotinamide adenine dinucleotide - reduced + Pyruvate in the cytosol. D-lactate dehydrogenase (EC 1.1.1.28), encoded by WP_041809289.1 or WP_041809692.1.
- H+ + H2O + 1.5 O2 + Phosphate + Pyruvate -> Acetyl phosphate + CO2 + 2 Hydrogen peroxide in the cytosol. Pyruvate Oxidase (2), encoded by WP_023060623.1.